blankName (saracardoso/Metabolic_Models): Omega-6 fatty acid metabolism
Organism: Homo sapiens
39 reactions and 38 genes.

- H+ + linoleoyl-CoA + NADPH + O2 => gamma-linolenoyl-CoA + 2 H2O + NADP+ in the cytosol. MAR02368 (EC 1.14.19.3), encoded by FADS2 or FADS1 or FADS3. KEGG R03814; MetaNetX MNXR108447.
- gamma-linolenoyl-CoA + H+ + malonyl-CoA => 3-oxo-dihomo-gamma-linolenoyl-CoA + CO2 + CoA in the cytosol. MAR02371 (EC 2.3.1.199), encoded by ELOVL5 or ELOVL1 or ELOVL4 or ELOVL3 or ELOVL7 or ELOVL6 or ELOVL2. PMID 10970790, 10970790. MetaNetX MNXR103788.
- 3-oxo-dihomo-gamma-linolenoyl-CoA + H+ + NADPH => 3(S)-hydroxy-dihomo-gamma-linolenoyl-CoA + NADP+ in the cytosol. MAR02374, no gene assigned.
- 3(S)-hydroxy-dihomo-gamma-linolenoyl-CoA => H2O + trans-2-cis,cis,cis-8,11,14-eicosatetraenoyl-CoA in the cytosol. MAR02376, no gene assigned.
- H+ + NADPH + trans-2-cis,cis,cis-8,11,14-eicosatetraenoyl-CoA => dihomo-gamma-linolenoyl-CoA + NADP+ in the cytosol. MAR02378 (EC 1.3.1.93), encoded by TECR or TECRL. PMID 10970790, 10970790. MetaNetX MNXR103789.
- dihomo-gamma-linolenoyl-CoA + H+ + NADPH + O2 => arachidonyl-CoA + 2 H2O + NADP+ in the cytosol. MAR02380 (EC 1.14.19.-), encoded by FADS2 or FADS1 or FADS3.
- arachidonyl-CoA + H+ + malonyl-CoA => 3-oxo-docosa-7,10,13,16-all-cis-tetraenoyl-CoA + CO2 + CoA in the cytosol. MAR02383 (EC 2.3.1.199), encoded by ELOVL5 or ELOVL1 or ELOVL4 or ELOVL3 or ELOVL7 or ELOVL6 or ELOVL2. PMID 10970790, 10970790. MetaNetX MNXR103807, MNXR119827.
- 3-oxo-docosa-7,10,13,16-all-cis-tetraenoyl-CoA + H+ + NADPH => 3(S)-hydroxy-docosa-7,10,13,16-all-cis-tetraenoyl-CoA + NADP+ in the cytosol. MAR02387 (EC 1.1.1.330), encoded by HSD17B12. PMID 10970790, 10970790. MetaNetX MNXR103808.
- 3(S)-hydroxy-docosa-7,10,13,16-all-cis-tetraenoyl-CoA => (2E,7Z,10Z,13Z,16Z)-docosapentaenoyl-CoA + H2O in the cytosol. MAR02389 (EC 4.2.1.134), encoded by HACD3 or HIGD2A or HACD1 or HACD4 or HACD2. PMID 10970790, 10970790. MetaNetX MNXR103809.
- (2E,7Z,10Z,13Z,16Z)-docosapentaenoyl-CoA + H+ + NADPH => (7Z,10Z,13Z,16Z)-docosatetraenoyl-CoA + NADP+ in the cytosol. MAR02391, no gene assigned. Rhea 39332, 39331.
- (7Z,10Z,13Z,16Z)-docosatetraenoyl-CoA + H+ + NADPH + O2 => (4Z,7Z,10Z,13Z,16Z)-docosapentaenoyl-CoA + 2 H2O + NADP+ in the cytosol. MAR02393, no gene assigned. Closed in the default model.
- (7Z,10Z,13Z,16Z)-docosatetraenoyl-CoA + H+ + malonyl-CoA => 3-oxo-tetracosa-9,12,15,18-all-cis-tetraenoyl-CoA + CO2 + CoA in the cytosol. MAR02395 (EC 2.3.1.199), encoded by ELOVL5 or ELOVL1 or ELOVL4 or ELOVL3 or ELOVL7 or ELOVL6 or ELOVL2.
- 3-oxo-tetracosa-9,12,15,18-all-cis-tetraenoyl-CoA + H+ + NADPH => 3(S)-hydroxy-tetracosa-12,15,18,21-all-cis-tetraenoyl-CoA + NADP+ in the cytosol. MAR02397 (EC 1.1.1.330), encoded by HSD17B12. PMID 10970790, 10970790. MetaNetX MNXR103810.
- 3(S)-hydroxy-tetracosa-12,15,18,21-all-cis-tetraenoyl-CoA => 2-trans-9,12,15,18-all-cis-tetracosapentaenoyl-CoA + H2O in the cytosol. MAR02399 (EC 4.2.1.134), encoded by HACD3 or HIGD2A or HACD1 or HACD4 or HACD2. PMID 10970790, 10970790. MetaNetX MNXR103811.
- 2-trans-9,12,15,18-all-cis-tetracosapentaenoyl-CoA + H+ + NADPH => (9Z,12Z,15Z,18Z)-tetracosatetraenoyl-CoA + NADP+ in the cytosol. MAR02401 (EC 1.3.1.93), encoded by TECR or TECRL. PMID 10970790, 10970790. MetaNetX MNXR103806.
- (9Z,12Z,15Z,18Z)-tetracosatetraenoyl-CoA + H+ + NADPH + O2 => (6Z,9Z,12Z,15Z,18Z)-tetracosapentaenoyl-CoA + 2 H2O + NADP+ in the cytosol. MAR02403, no gene assigned. Closed in the default model.
- dihomo-gamma-linolenoyl-CoA + H+ + malonyl-CoA => 3-oxo-docosa-cis,cis,cis-10,13,16-trienoyl-CoA + CO2 + CoA in the cytosol. MAR02415 (EC 2.3.1.199), encoded by ELOVL5 or ELOVL1 or ELOVL4 or ELOVL3 or ELOVL7 or ELOVL6 or ELOVL2. PMID 10970790, 10970790. MetaNetX MNXR103816.
- 3-oxo-docosa-cis,cis,cis-10,13,16-trienoyl-CoA + H+ + NADPH => 3(S)-hydroxy-10,13,16-all-cis-docosatrienoyl-CoA + NADP+ in the cytosol. MAR02417 (EC 1.1.1.330), encoded by HSD17B12. PMID 10970790, 10970790. MetaNetX MNXR103817.
- 3(S)-hydroxy-10,13,16-all-cis-docosatrienoyl-CoA => H2O + trans,cis,cis,cis-2,10,13,16-docosatetraenoyl-CoA in the cytosol. MAR02419 (EC 4.2.1.134), encoded by HACD3 or HIGD2A or HACD1 or HACD4 or HACD2. PMID 10970790, 10970790. MetaNetX MNXR103818.
- H+ + NADPH + trans,cis,cis,cis-2,10,13,16-docosatetraenoyl-CoA => 10,13,16-docosatrienoyl-CoA + NADP+ in the cytosol. MAR02421 (EC 1.3.1.93), encoded by TECR or TECRL. PMID 10970790, 10970790. MetaNetX MNXR103819.
- (6Z,9Z,12Z,15Z,18Z)-tetracosapentaenoyl-CoA + O2 => H2O2 + trans-2-all-cis-6,9,12,15,18-tetracosahexaenoyl-CoA in the peroxisome. MAR02408 (EC 1.3.3.6), encoded by ACOX3 or ACOX1. PMID 11734209, 11734209.
- H2O + trans-2-all-cis-6,9,12,15,18-tetracosahexaenoyl-CoA => 3(S)-hydroxy-tetracosa-6,9,12,15,18-all-cis-pentaenoyl-CoA in the peroxisome. MAR02409 (EC 4.2.1.17), encoded by HADHA and EHHADH and ECI1 and ECI2. PMID 11734209, 11734209.
- 3(S)-hydroxy-tetracosa-6,9,12,15,18-all-cis-pentaenoyl-CoA + NAD+ => 3-oxo-all-cis-6,9,12,15,18-tetracosapentaenoyl-CoA + H+ + NADH in the peroxisome. MAR02410 (EC 1.1.1.35, 1.1.1.211), encoded by ACAA1 and EHHADH and HSD17B4. PMID 11734209, 11734209.
- 3-oxo-all-cis-6,9,12,15,18-tetracosapentaenoyl-CoA + CoA => (4Z,7Z,10Z,13Z,16Z)-docosapentaenoyl-CoA + acetyl-CoA in the peroxisome. MAR02411 (EC 2.3.1.16), encoded by ACAA1 and MYO5B. PMID 11734209, 11734209. KEGG R07953.
- H+ + linoleoyl-CoA + malonyl-CoA => 3-oxoeicosa-cis,cis-11,14-dienoyl-CoA + CO2 + CoA in the cytosol. MAR02423 (EC 2.3.1.199), encoded by ELOVL5 or ELOVL1 or ELOVL4 or ELOVL3 or ELOVL7 or ELOVL6 or ELOVL2. PMID 10970790, 10970790. MetaNetX MNXR103812.
- 3-oxoeicosa-cis,cis-11,14-dienoyl-CoA + H+ + NADPH => (3S)-hydroxy-eicosa-cis,cis-11,14-dienoyl-CoA + NADP+ in the cytosol. MAR02426 (EC 1.1.1.330), encoded by HSD17B12. PMID 10970790, 10970790. MetaNetX MNXR103813.
- (3S)-hydroxy-eicosa-cis,cis-11,14-dienoyl-CoA => H2O + trans,cis,cis-2,11,14-eicosatrienoyl-CoA in the cytosol. MAR02428 (EC 4.2.1.134), encoded by HACD3 or HIGD2A or HACD1 or HACD4 or HACD2. PMID 10970790, 10970790. MetaNetX MNXR103814.
- H+ + NADPH + trans,cis,cis-2,11,14-eicosatrienoyl-CoA => (11Z,14Z)-eicosadienoyl-CoA + NADP+ in the cytosol. MAR02430 (EC 1.3.1.93), encoded by TECR or TECRL. PMID 10970790, 10970790. MetaNetX MNXR103815.
- (11Z,14Z)-eicosadienoyl-CoA + H+ + malonyl-CoA => 3-oxodocasa-cis,cis-13,16-dienoyl-CoA + CO2 + CoA in the cytosol. MAR02433 (EC 2.3.1.199), encoded by ELOVL5 or ELOVL1 or ELOVL4 or ELOVL3 or ELOVL7 or ELOVL6 or ELOVL2. PMID 10970790, 10970790. MetaNetX MNXR103812.
- 3-oxodocasa-cis,cis-13,16-dienoyl-CoA + H+ + NADPH => (3S)-hydroxy-docasa-cis,cis-13,16-dienoyl-CoA + NADP+ in the cytosol. MAR02434 (EC 1.1.1.330), encoded by HSD17B12. PMID 10970790, 10970790. MetaNetX MNXR103813.
- (3S)-hydroxy-docasa-cis,cis-13,16-dienoyl-CoA => H2O + trans,cis,cis-2,13,16-docasatrienoyl-CoA in the cytosol. MAR02435 (EC 4.2.1.134), encoded by HACD3 or HIGD2A or HACD1 or HACD4 or HACD2. PMID 10970790, 10970790. MetaNetX MNXR103814.
- H+ + NADPH + trans,cis,cis-2,13,16-docasatrienoyl-CoA => (13Z,16Z)-docosadienoyl-CoA + NADP+ in the cytosol. MAR02436 (EC 1.3.1.93), encoded by TECR or TECRL. PMID 10970790, 10970790. MetaNetX MNXR103815.
- FAD + gamma-linolenoyl-CoA => (2E,6Z,9Z,12Z)-octadecatetraenoyl-CoA + FADH2 in the mitochondria. MAR03452 (EC 1.3.8.7, 1.3.8.8, 1.3.8.9, 1.3.99.-), encoded by ACADVL or ACADL or ACADM or ACAD9. PMID 10407780, 7775433.
- (2E,6Z,9Z,12Z)-octadecatetraenoyl-CoA + H2O => 3(S)-hydroxy-(6Z,9Z,12Z)-octadecatrienoyl-CoA in the mitochondria. MAR03453 (EC 4.2.1.17), encoded by HADHA and EHHADH and ECHS1. PMID 10407780, 7775433.
- 3(S)-hydroxy-(6Z,9Z,12Z)-octadecatrienoyl-CoA + NAD+ <=> 3-oxo-(6Z,9Z,12Z)-octadecatrienoyl-CoA + H+ + NADH in the mitochondria. MAR03454 (EC 1.1.1.35, 1.1.1.211), encoded by HSD17B10 and HADHA and HADH. PMID 10407780, 7775433.
- (4Z,7Z,10Z)-hexadecatrienoyl-CoA + acetyl-CoA <=> 3-oxo-(6Z,9Z,12Z)-octadecatrienoyl-CoA + CoA in the mitochondria. MAR03455 (EC 2.3.1.16, 1.1.1.211), encoded by HADHA and HADHB and ACAA2. PMID 10407780, 7775433.
- (4Z,7Z,10Z)-hexadecatrienoyl-CoA + O2 => (2E,4Z,7Z,10Z)-hexadecatetraenoyl-CoA + H2O2 in the mitochondria. MAR03456 (EC 1.3.8.7, 1.3.8.8, 1.3.8.9, 1.3.99.-), encoded by ACADVL or ACADL or ACADM or ACAD9. PMID 10407780, 7775433.
- (2E,4Z,7Z,10Z)-hexadecatetraenoyl-CoA + H+ + NADPH <=> (3Z,7Z,10Z)-hexadecatrienoyl-CoA + NADP+ in the mitochondria. MAR03457 (EC 1.3.1.34), encoded by DECR1 or DECR2. PMID 10407780, 7775433.
- (3Z,7Z,10Z)-hexadecatrienoyl-CoA => trans,cis,cis-2,7,10-hexadecatrienoyl-CoA in the mitochondria. MAR03458 (EC 5.3.3.8), encoded by ECI1 or ECI2. PMID 10407780, 7775433.

Genes: FADS2, FADS1, FADS3, ELOVL5, ELOVL1, ELOVL4, ELOVL3, ELOVL7, ELOVL6, ELOVL2, TECR, TECRL, HSD17B12, HACD3, HIGD2A, HACD1, HACD4, HACD2, ACOX3, ACOX1, HADHA, EHHADH, ECI1, ECI2, ACAA1, HSD17B4, MYO5B, ACADVL, ACADL, ACADM, ACAD9, ECHS1, HSD17B10, HADH, HADHB, ACAA2, DECR1, DECR2